Chlamydomonas_reinhardtii_SEED_model (dengxiao01/model_contorl): (aminomethyl)phosphonate degradation
Organism: Chlamydomonas reinhardtii
5 reactions and 3 genes.
The model file names no subsystems; reactions are grouped by the subsystem or pathway that their identifiers have in BiGG, VMH, KEGG or MetaCyc, so a group may be only a fragment of its pathway.

- H2O + PPi ⇌ 2 Phosphate + H+ in the cytosol_0. diphosphate phosphohydrolase (EC 3.6.1.1), encoded by (Cre09.g387875.t1.1 or Cre10.g424100.t1.2) or Cre09.g394436.t1.1.
- H2O + PPi ⇌ 2 Phosphate + H+ in the stroma_0. diphosphate phosphohydrolase d0 (EC 3.6.1.1), encoded by Cre09.g387875.t1.1 or Cre10.g424100.t1.2.
- H2O + PPi ⇌ 2 Phosphate + H+ in the Golgi_0. diphosphate phosphohydrolase g0 (EC 3.6.1.1), encoded by Cre09.g394436.t1.1.
- H2O + PPi ⇌ 2 Phosphate + H+ in the vacuole_0. diphosphate phosphohydrolase v0 (EC 3.6.1.1), encoded by Cre09.g394436.t1.1.
- H2O + PPi ⇌ 2 Phosphate + H+ in the cell_Wall_0. diphosphate phosphohydrolase w0 (EC 3.6.1.1), encoded by Cre09.g394436.t1.1.

Genes: Cre09.g387875.t1.1, Cre10.g424100.t1.2, Cre09.g394436.t1.1